One subsystem of SRR9274829.asm1 (Gibbons-Lab/2021_microbiome_course_data), a genome-scale metabolic model of an organism or community that the file does not name: 6 reactions and 4 genes.
The model file names no subsystems; reactions are grouped by the subsystem or pathway that their identifiers have in BiGG, VMH, KEGG or MetaCyc, so a group may be only a fragment of its pathway.

- CTP + H2O + H+ => Ammonium + UTP in the cytosol. DCTP deaminase (EC 3.5.4.13), encoded by k141_7_22. Rhea 30335, 30336; KEGG R00568; MetaNetX MNXR97202.
- Reduced FMN + UTP => DUTP + FMN C17H19N4O9P + H2O in the cytosol. RNTR4_2, encoded by k141_17_29.
- 5,6-dihydrouracil + H2O => N-Carbamoyl-beta-alanine + H+ in the cytosol. Dihydropyrimidinase (EC 3.5.2.2), no gene assigned. Rhea 16121, 16122; KEGG R02269; MetaNetX MNXR97432.
- N-Carbamoyl-beta-alanine + H2O + 2 H+ => Beta-Alanine + CO2 + Ammonium in the cytosol. Beta-ureidopropionase (EC 3.5.1.6), encoded by k141_13_23. Rhea 11184, 11185; KEGG R00905; MetaNetX MNXR96347.
- H+ + IDP + Phosphoenolpyruvate => ITP + Pyruvate in the cytosol. Pyruvate kinase(5) (EC 2.7.1.40), encoded by k141_27_93. KEGG R00724; MetaNetX MNXR103374.
- CTP + Reduced FMN => DCTP + FMN C17H19N4O9P + H2O in the cytosol. RNTR3_2, encoded by k141_17_29.

Genes: k141_13_23, k141_7_22, k141_27_93, k141_17_29

Subsystem: Pyrimidine metabolism